Reactions with no subsystem in an organism or community that the file does not name
Subsystem of model_aferrooxidans_v4_clone (jcapels/boimmg), a genome-scale metabolic model of an organism or community that the file does not name. It holds 97 reactions and 104 genes.

1. D-Glucose 6-phosphate + Coenzyme F420 <=> D-Glucono-1,5-lactone 6-phosphate + Reduced coenzyme F420, EC 1.1.98.2
   D-Glucose 6-phosphate + Coenzyme F420 ⇌ D-Glucono-1,5-lactone 6-phosphate + Reduced coenzyme F420  (inside)
   Genes: AFER_RS04075

2. dTDP-L-rhamnose + N-Acetyl-alpha-D-glucosaminyl-diphospho-trans,octacis-decaprenol <=> dTDP + alpha-L-Rhamnopyranosyl-(1->3)-N-acetyl-alpha-D-glucosaminyl-diphospho-trans,octacis-decaprenol, EC 2.4.1.289
   dTDP-L-rhamnose + N-Acetyl-alpha-D-glucosaminyl-diphospho-trans,octacis-decaprenol ⇌ dTDP + alpha-L-Rhamnopyranosyl-(1->3)-N-acetyl-alpha-D-glucosaminyl-diphospho-trans,octacis-decaprenol  (inside)
   Genes: AFER_RS03830

3. 4-Amino-5-hydroxymethyl-2-methylpyrimidine diphosphate + 2-[(2R,5Z)-2-Carboxy-4-methylthiazol-5(2H)-ylidene]ethyl phosphate <=> Diphosphate + Thiamin monophosphate + CO2, EC 2.5.1.3
   4-Amino-5-hydroxymethyl-2-methylpyrimidine diphosphate + 2-[(2R,5Z)-2-Carboxy-4-methylthiazol-5(2H)-ylidene]ethyl phosphate ⇌ Diphosphate + Thiamin monophosphate + CO2  (inside)
   Genes: thiE

4. (4E)-2-Oxohexenoic acid + H2O <=> 4-Hydroxy-2-oxohexanoic acid, EC 4.2.1.80
   H2O + (4E)-2-Oxohexenoic acid ⇌ 4-Hydroxy-2-oxohexanoic acid  (inside)
   Genes: AFER_RS06080

5. Long-chain acyl-CoA + 2 NADPH + 2 H+ <=> Long-chain alcohol + 2 NADP+ + CoA, EC 1.2.1.84
   Long-chain acyl-CoA + 2 H+ + 2 NADPH ⇌ 2 NADP+ + Long-chain alcohol + CoA  (inside)
   Genes: AFER_RS07395

6. Crotonoyl-CoA + H2O <=> 3-Hydroxybutanoyl-CoA, EC 4.2.1.17
   H2O + Crotonoyl-CoA ⇌ 3-Hydroxybutanoyl-CoA  (inside)
   Genes: AFER_RS04330 or AFER_RS02855 or AFER_RS07075

7. 3-Hydroxybutanoyl-CoA + NADP+ <=> Acetoacetyl-CoA + NADPH + H+, EC 1.1.1.157
   NADP+ + 3-Hydroxybutanoyl-CoA ⇌ H+ + Acetoacetyl-CoA + NADPH  (inside)
   Genes: AFER_RS07080 or AFER_RS07900

8. 3-Phospho-D-erythronate <=> Phosphoenol-4-deoxy-3-tetrulosonate + H2O, EC 4.2.1.11
   3-Phospho-D-erythronate ⇌ H2O + Phosphoenol-4-deoxy-3-tetrulosonate  (inside)
   Genes: eno

9. 2 ATP + 2 Cob(II)alamin + [Reduced NADPH---hemoprotein reductase] <=> 2 Triphosphate + 2 Cobamide coenzyme + [Oxidized NADPH---hemoprotein reductase], EC 2.5.1.17
   2 ATP + [Reduced NADPH---hemoprotein reductase] + 2 Cob(II)alamin ⇌ 2 Cobamide coenzyme + [Oxidized NADPH---hemoprotein reductase] + 2 Triphosphate  (inside)
   Genes: AFER_RS04145

10. 2 ATP + 2 Cob(II)yrinate a,c diamide + [Reduced NADPH---hemoprotein reductase] <=> 2 Triphosphate + 2 Adenosyl cobyrinate a,c diamide + [Oxidized NADPH---hemoprotein reductase], EC 2.5.1.17
   2 Cob(II)yrinate a,c diamide + 2 ATP + [Reduced NADPH---hemoprotein reductase] ⇌ [Oxidized NADPH---hemoprotein reductase] + 2 Triphosphate + 2 Adenosyl cobyrinate a,c diamide  (inside)
   Genes: AFER_RS04145

11. ATP + Long-chain carboxylate + CoA <=> AMP + Diphosphate + Acyl-CoA, EC 6.2.1.3
   ATP + Long-chain carboxylate + CoA ⇌ Diphosphate + AMP + Acyl-CoA  (inside)
   Genes: AFER_RS07040 or AFER_RS05265 or AFER_RS03005

12. Protein N6-(1-hydroxy-2-oxopropyl)-L-lysine + H2O <=> Protein lysine + Lactate, EC 3.5.1.124
   H2O + Protein N6-(1-hydroxy-2-oxopropyl)-L-lysine ⇌ Protein lysine + Lactate  (inside)
   Genes: AFER_RS02475

13. Protein Nomega-(1-hydroxy-2-oxopropyl)-L-arginine + H2O <=> Protein-L-arginine + Lactate, EC 3.5.1.124
   H2O + Protein Nomega-(1-hydroxy-2-oxopropyl)-L-arginine ⇌ Protein-L-arginine + Lactate  (inside)
   Genes: AFER_RS02475

14. ATP + Prokaryotic ubiquitin-like protein + Protein lysine <=> ADP + Orthophosphate + Pupylated protein, EC 6.3.1.19
   Protein lysine + ATP + Prokaryotic ubiquitin-like protein ⇌ ADP + Orthophosphate + Pupylated protein  (inside)
   Genes: AFER_RS04680

15. 2-Succinylbenzoyl-CoA => 1,4-Dihydroxy-2-naphthoate + CoA, EC 4.1.3.36
   2-Succinylbenzoyl-CoA → 1,4-Dihydroxy-2-naphthoate + CoA  (inside)
   Genes: menB

16. Formyl-CoA + Oxalate <=> Formate + Oxalyl-CoA, EC 2.8.3.16
   Formyl-CoA + Oxalate ⇌ Oxalyl-CoA + Formate  (inside)
   Genes: AFER_RS06135

17. GDP-mannose + 1-Phosphatidyl-D-myo-inositol <=> GDP + 2-O-(alpha-D-Mannosyl)-1-phosphatidyl-1D-myo-inositol, EC 2.4.1.345
   GDP-mannose + 1-Phosphatidyl-D-myo-inositol ⇌ GDP + 2-O-(alpha-D-Mannosyl)-1-phosphatidyl-1D-myo-inositol  (inside)
   Genes: AFER_RS06290

18. GDP-mannose + 2-O-(alpha-D-Mannosyl)-1-phosphatidyl-1D-myo-inositol <=> GDP + 2,6-Di-O-alpha-D-mannosyl-1-phosphatidyl-1D-myo-inositol, EC 2.4.1.346
   GDP-mannose + 2-O-(alpha-D-Mannosyl)-1-phosphatidyl-1D-myo-inositol ⇌ GDP + 2,6-Di-O-alpha-D-mannosyl-1-phosphatidyl-1D-myo-inositol  (inside)
   Genes: AFER_RS11630

19. UDP-N-acetyl-alpha-D-glucosamine + 1D-myo-Inositol 3-phosphate <=> 1-O-(2-Acetamido-2-deoxy-alpha-D-glucopyranosyl)-1D-myo-inositol 3-phosphate + UDP, EC 2.4.1.250
   UDP-N-acetyl-alpha-D-glucosamine + 1D-myo-Inositol 3-phosphate ⇌ 1-O-(2-Acetamido-2-deoxy-alpha-D-glucopyranosyl)-1D-myo-inositol 3-phosphate + UDP  (inside)
   Genes: AFER_RS03815 or AFER_RS01840 or AFER_RS02510 or AFER_RS00550

20. 2 S-Adenosyl-L-methionine + Uroporphyrin III <=> 2 S-Adenosyl-L-homocysteine + Sirohydrochlorin, EC 2.1.1.107
   Uroporphyrin III + 2 S-Adenosyl-L-methionine ⇌ Sirohydrochlorin + 2 S-Adenosyl-L-homocysteine  (inside)
   Genes: AFER_RS01300

21. S-Adenosyl-L-methionine + Precorrin 1 <=> S-Adenosyl-L-homocysteine + Precorrin 2, EC 2.1.1.107
   Precorrin 1 + S-Adenosyl-L-methionine ⇌ Precorrin 2 + S-Adenosyl-L-homocysteine  (inside)
   Genes: AFER_RS01300

22. S-Adenosyl-L-methionine + Protein glutamate <=> S-Adenosyl-L-homocysteine + Protein glutamate methyl ester, EC 2.1.1.80
   S-Adenosyl-L-methionine + Protein glutamate ⇌ S-Adenosyl-L-homocysteine + Protein glutamate methyl ester  (inside)
   Genes: AFER_RS01105

23. S-Adenosyl-L-methionine + Sarcosine <=> S-Adenosyl-L-homocysteine + N,N-Dimethylglycine, EC 2.1.1.162, 2.1.1.157, 2.1.1.156
   S-Adenosyl-L-methionine + Sarcosine ⇌ N,N-Dimethylglycine + S-Adenosyl-L-homocysteine  (inside)
   Genes: AFER_RS01380

24. S-Adenosyl-L-methionine + Uroporphyrinogen III <=> S-Adenosyl-L-homocysteine + Precorrin 1, EC 2.1.1.107
   Uroporphyrinogen III + S-Adenosyl-L-methionine ⇌ Precorrin 1 + S-Adenosyl-L-homocysteine  (inside)
   Genes: AFER_RS01300

25. Protein glutamate methyl ester + H2O <=> Protein glutamate + Methanol, EC 3.1.1.61
   H2O + Protein glutamate methyl ester ⇌ Protein glutamate + Methanol  (inside)
   Genes: AFER_RS01100

26. (3S)-3-Hydroxyacyl-CoA <=> trans-3-Enoyl-CoA + H2O, EC 4.2.1.17
   (3S)-3-Hydroxyacyl-CoA ⇌ H2O + trans-3-Enoyl-CoA  (inside)
   Genes: AFER_RS02855 or AFER_RS04330 or AFER_RS07075

27. Adenosine-GDP-cobinamide + N1-(5-Phospho-alpha-D-ribosyl)-5,6-dimethylbenzimidazole <=> GMP + Adenosylcobalamin 5'-phosphate, EC 2.7.8.26
   Adenosine-GDP-cobinamide + N1-(5-Phospho-alpha-D-ribosyl)-5,6-dimethylbenzimidazole ⇌ GMP + Adenosylcobalamin 5\'-phosphate  (inside)
   Genes: cobS

28. O-Acetyl-L-serine + Hydrogen selenide <=> L-Selenocysteine + Acetate, EC 2.5.1.47
   Hydrogen selenide + O-Acetyl-L-serine ⇌ Acetate + L-Selenocysteine  (inside)
   Genes: AFER_RS01390 or AFER_RS06875

29. Chitobiose + H2O <=> N-Acetyl-beta-D-glucosaminyl-(1->4)-D-glucosamine + Acetate, EC 3.5.1.105
   H2O + Chitobiose ⇌ Acetate + N-Acetyl-beta-D-glucosaminyl-(1->4)-D-glucosamine  (inside)
   Genes: AFER_RS01365

30. 1-O-[2-(Acetylamino)-2-deoxy-alpha-D-glucopyranosyl]-D-myo-Inositol + H2O <=> 1-O-(2-Amino-2-deoxy-alpha-D-glucopyranosyl)-1D-myo-inositol + Acetate, EC 3.5.1.103
   H2O + 1-O-[2-(Acetylamino)-2-deoxy-alpha-D-glucopyranosyl]-D-myo-Inositol ⇌ Acetate + 1-O-(2-Amino-2-deoxy-alpha-D-glucopyranosyl)-1D-myo-inositol  (inside)
   Genes: AFER_RS08340

31. 1-O-(2-Amino-2-deoxy-alpha-D-glucopyranosyl)-1D-myo-inositol + L-Cysteine + ATP <=> 1-O-[2-(L-Cysteinamido)-2-deoxy-alpha-D-glucopyranosyl]-1D-myo-inositol + AMP + Diphosphate, EC 6.3.1.13
   ATP + L-Cysteine + 1-O-(2-Amino-2-deoxy-alpha-D-glucopyranosyl)-1D-myo-inositol ⇌ Diphosphate + AMP + 1-O-[2-(L-Cysteinamido)-2-deoxy-alpha-D-glucopyranosyl]-1D-myo-inositol  (inside)
   Genes: AFER_RS06335

32. 1-O-[2-(L-Cysteinamido)-2-deoxy-alpha-D-glucopyranosyl]-1D-myo-inositol + Acetyl-CoA <=> Mycothiol + CoA, EC 2.3.1.189
   1-O-[2-(L-Cysteinamido)-2-deoxy-alpha-D-glucopyranosyl]-1D-myo-inositol + Acetyl-CoA ⇌ Mycothiol + CoA  (inside)
   Genes: mshD

33. Mycothiol S-conjugate + H2O <=> S-Substituted N-acetyl-L-cysteine + 1-O-(2-Amino-2-deoxy-alpha-D-glucopyranosyl)-1D-myo-inositol, EC 3.5.1.115
   H2O + Mycothiol S-conjugate ⇌ 1-O-(2-Amino-2-deoxy-alpha-D-glucopyranosyl)-1D-myo-inositol + S-Substituted N-acetyl-L-cysteine  (inside)
   Genes: AFER_RS03500

34. L-Lysyl-tRNA + Phosphatidylglycerol <=> tRNA(Lys) + 3-O-L-Lysyl-1-O-phosphatidylglycerol, EC 2.3.2.3
   Phosphatidylglycerol + L-Lysyl-tRNA ⇌ 3-O-L-Lysyl-1-O-phosphatidylglycerol + tRNA(Lys)  (inside)
   Genes: AFER_RS01940

35. Dolichyl phosphate D-mannose + [Protein]-L-threonine <=> Dolichyl phosphate + 3-O-(alpha-D-Mannosyl)-L-threonyl-[protein], EC 2.4.1.109
   Dolichyl phosphate D-mannose + [Protein]-L-threonine ⇌ Dolichyl phosphate + 3-O-(alpha-D-Mannosyl)-L-threonyl-[protein]  (inside)
   Genes: AFER_RS00335

36. Dolichyl phosphate D-mannose + [Protein]-L-serine <=> Dolichyl phosphate + 3-O-(alpha-D-Mannosyl)-L-serinyl-[protein], EC 2.4.1.109
   [Protein]-L-serine + Dolichyl phosphate D-mannose ⇌ 3-O-(alpha-D-Mannosyl)-L-serinyl-[protein] + Dolichyl phosphate  (inside)
   Genes: AFER_RS00335

37. D-Ribose 5-phosphate + D-Glyceraldehyde 3-phosphate + Ammonia <=> Pyridoxal phosphate + 4 H2O + Orthophosphate, EC 4.3.3.6
   Ammonia + D-Ribose 5-phosphate + D-Glyceraldehyde 3-phosphate ⇌ 4 H2O + Pyridoxal phosphate + Orthophosphate  (inside)
   Genes: pdxT or pdxS

38. D-Ribose 5-phosphate + D-Glyceraldehyde 3-phosphate + L-Glutamine <=> Pyridoxal phosphate + L-Glutamate + 3 H2O + Orthophosphate, EC 4.3.3.6
   D-Ribose 5-phosphate + L-Glutamine + D-Glyceraldehyde 3-phosphate ⇌ 3 H2O + L-Glutamate + Pyridoxal phosphate + Orthophosphate  (inside)
   Genes: pdxS or pdxT

39. Cobyrinate c-monamide + L-Glutamine + ATP + H2O <=> Cob(II)yrinate a,c diamide + L-Glutamate + ADP + Orthophosphate, EC 6.3.5.11
   H2O + Cobyrinate c-monamide + ATP + L-Glutamine ⇌ L-Glutamate + Cob(II)yrinate a,c diamide + ADP + Orthophosphate  (inside)
   Genes: AFER_RS04150

40. ATP + 10-Formyltetrahydrofolate + L-Glutamate => ADP + Orthophosphate + (6R)-10-Formyltetrahydropteroyldiglutamate, EC 6.3.2.12, 6.3.2.17
   L-Glutamate + ATP + 10-Formyltetrahydrofolate → ADP + Orthophosphate + (6R)-10-Formyltetrahydropteroyldiglutamate  (inside)
   Genes: AFER_RS10875

41. Cobyrinate + L-Glutamine + ATP + H2O <=> Cobyrinate c-monamide + L-Glutamate + ADP + Orthophosphate, EC 6.3.5.11
   H2O + ATP + Cobyrinate + L-Glutamine ⇌ L-Glutamate + Cobyrinate c-monamide + ADP + Orthophosphate  (inside)
   Genes: AFER_RS04150

42. GDP-mannose + 2-O-(6-O-Acyl-alpha-D-mannosyl)-1-phosphatidyl-1D-myo-inositol <=> GDP + 2-O-(6-O-Acyl-alpha-D-mannosyl)-6-O-alpha-D-mannosyl-1-phosphatidyl-1D-myo-inositol, EC 2.4.1.346
   2-O-(6-O-Acyl-alpha-D-mannosyl)-1-phosphatidyl-1D-myo-inositol + GDP-mannose ⇌ 2-O-(6-O-Acyl-alpha-D-mannosyl)-6-O-alpha-D-mannosyl-1-phosphatidyl-1D-myo-inositol + GDP  (inside)
   Genes: AFER_RS11630

43. 2 CoA + NADP+ <=> CoA-disulfide + NADPH + H+, EC 1.8.1.14
   NADP+ + 2 CoA ⇌ H+ + CoA-disulfide + NADPH  (inside)
   Genes: AFER_RS05260 or AFER_RS05015

44. 2 O2.- + 2 H+ => Hydrogen peroxide + Oxygen, EC 1.15.1.1
   2 H+ + 2 O2.- → Oxygen + Hydrogen peroxide  (inside)
   Genes: AFER_RS01830

45. 2-Acetolactate + CO2 <=> 2 Pyruvate, EC 2.2.1.6
   2-Acetolactate + CO2 ⇌ 2 Pyruvate  (inside)
   Genes: AFER_RS08015 or AFER_RS08300 or AFER_RS08020

46. (S)-2-Acetolactate + Thiamin diphosphate <=> 2-(alpha-Hydroxyethyl)thiamine diphosphate + Pyruvate, EC 2.2.1.6
   Thiamin diphosphate + (S)-2-Acetolactate ⇌ 2-(alpha-Hydroxyethyl)thiamine diphosphate + Pyruvate  (inside)
   Genes: AFER_RS08015 or AFER_RS08020 or AFER_RS08300

47. UTP + Pyruvate <=> UDP + Phosphoenolpyruvate, EC 2.7.1.40
   UTP + Pyruvate ⇌ Phosphoenolpyruvate + UDP  (inside)
   Genes: AFER_RS05705

48. CTP + Pyruvate <=> CDP + Phosphoenolpyruvate, EC 2.7.1.40
   Pyruvate + CTP ⇌ Phosphoenolpyruvate + CDP  (inside)
   Genes: AFER_RS05705

49. ITP + Pyruvate <=> IDP + Phosphoenolpyruvate, EC 2.7.1.40
   ITP + Pyruvate ⇌ Phosphoenolpyruvate + IDP  (inside)
   Genes: AFER_RS05705

50. 2-Acetolactate + Thiamin diphosphate <=> 2-(alpha-Hydroxyethyl)thiamine diphosphate + Pyruvate, EC 2.2.1.6
   2-Acetolactate + Thiamin diphosphate ⇌ 2-(alpha-Hydroxyethyl)thiamine diphosphate + Pyruvate  (inside)
   Genes: AFER_RS08300 or AFER_RS08020 or AFER_RS08015

51. 2-Oxobutanoate + 2-(alpha-Hydroxyethyl)thiamine diphosphate <=> (S)-2-Aceto-2-hydroxybutanoate + Thiamin diphosphate, EC 2.2.1.6
   2-(alpha-Hydroxyethyl)thiamine diphosphate + 2-Oxobutanoate ⇌ Thiamin diphosphate + (S)-2-Aceto-2-hydroxybutanoate  (inside)
   Genes: AFER_RS08015 or AFER_RS08300 or AFER_RS08020

52. dTDP-glucose <=> dTDP-galactose, EC 5.1.3.2
   dTDP-glucose ⇌ dTDP-galactose  (inside)
   Genes: AFER_RS03795

53. Carbonic acid <=> CO2 + H2O, EC 4.2.1.1
   Carbonic acid ⇌ H2O + CO2  (inside)
   Genes: AFER_RS00625

54. N-Acetylmuramoyl-Ala + H2O <=> N-Acetylmuramate + L-Alanine, EC 3.5.1.28
   H2O + N-Acetylmuramoyl-Ala ⇌ L-Alanine + N-Acetylmuramate  (inside)
   Genes: AFER_RS10605

55. D-Glucose 6-phosphate + NADP+ => D-Glucono-1,5-lactone 6-phosphate + NADPH + H+, EC 1.1.1.49, 1.1.1.363
   D-Glucose 6-phosphate + NADP+ → D-Glucono-1,5-lactone 6-phosphate + H+ + NADPH  (inside)
   Genes: zwf

56. ROOH + 2 Thiol-containing reductant <=> Alcohol + H2O + Oxidized thiol-containing reductant, EC 1.11.1.15
   ROOH + 2 Thiol-containing reductant ⇌ H2O + Alcohol + Oxidized thiol-containing reductant  (inside)
   Genes: AFER_RS01355 or AFER_RS06265 or AFER_RS04435 or AFER_RS03640 or AFER_RS08455

57. Glycerophosphodiester + H2O <=> Alcohol + sn-Glycerol 3-phosphate, EC 3.1.4.46
   H2O + Glycerophosphodiester ⇌ sn-Glycerol 3-phosphate + Alcohol  (inside)
   Genes: AFER_RS08065

58. Orthophosphoric monoester + H2O <=> Alcohol + Orthophosphate, EC 3.1.3.2, 3.1.3.1
   H2O + Orthophosphoric monoester ⇌ Alcohol + Orthophosphate  (inside)
   Genes: AFER_RS02675

59. sn-Glycerol 3-phosphate + Ubiquinone <=> Glycerone phosphate + Ubiquinol, EC 1.1.5.3
   Ubiquinone + sn-Glycerol 3-phosphate ⇌ Glycerone phosphate + Ubiquinol  (inside)
   Genes: AFER_RS04540

60. Glycerone phosphate + H2O => Glycerone + Orthophosphate, EC 3.1.3.2, 3.1.3.1
   H2O + Glycerone phosphate → Orthophosphate + Glycerone  (inside)
   Genes: AFER_RS02675

61. 3',5'-Cyclic nucleotide + H2O <=> Nucleoside 5'-phosphate, EC 3.1.4.17
   H2O + 3\',5\'-Cyclic nucleotide ⇌ Nucleoside 5\'-phosphate  (inside)
   Genes: AFER_RS01325 or AFER_RS07125

62. myo-Inositol phosphate + H2O <=> myo-Inositol + Orthophosphate, EC 3.1.3.25
   H2O + myo-Inositol phosphate ⇌ myo-Inositol + Orthophosphate  (inside)
   Genes: AFER_RS03310 or AFER_RS10830

63. 2-Propynal + NAD+ + H2O <=> Propynoate + NADH + H+, EC 1.2.1.3
   H2O + NAD+ + 2-Propynal ⇌ Propynoate + H+ + NADH  (inside)
   Genes: AFER_RS01370

64. 2 Geranylgeranyl diphosphate <=> 15-cis-Phytoene + 2 Diphosphate, EC 2.5.1.32
   2 Geranylgeranyl diphosphate ⇌ 2 Diphosphate + 15-cis-Phytoene  (inside)
   Genes: AFER_RS02410

65. (3R)-3-Hydroxyacyl-CoA <=> cis-2,3-Dehydroacyl-CoA + H2O, EC 4.2.1.17
   (3R)-3-Hydroxyacyl-CoA ⇌ H2O + cis-2,3-Dehydroacyl-CoA  (inside)
   Genes: AFER_RS07075 or AFER_RS04330 or AFER_RS02855

66. L-Leucyl-tRNA + L-Lysyl-protein <=> tRNA(Leu) + L-Leucyl-L-lysyl-protein, EC 2.3.2.6
   L-Lysyl-protein + L-Leucyl-tRNA ⇌ tRNA(Leu) + L-Leucyl-L-lysyl-protein  (inside)
   Genes: aat

67. L-Leucyl-tRNA + L-Arginyl-protein <=> tRNA(Leu) + L-Leucyl-L-arginyl-protein, EC 2.3.2.6
   L-Arginyl-protein + L-Leucyl-tRNA ⇌ tRNA(Leu) + L-Leucyl-L-arginyl-protein  (inside)
   Genes: aat

68. Quercetin + Oxygen <=> 2-Protocatechoylphloroglucinolcarboxylate + CO, EC 1.13.11.24
   Oxygen + Quercetin ⇌ 2-Protocatechoylphloroglucinolcarboxylate + CO  (inside)
   Genes: AFER_RS06355

69. 8-Oxoguanine + H2O <=> Urate + Ammonia, EC 3.5.4.32
   H2O + 8-Oxoguanine ⇌ Ammonia + Urate  (inside)
   Genes: AFER_RS07305

70. S-(2-Hydroxyacyl)glutathione + H2O <=> Glutathione + 2-Hydroxy carboxylate, EC 3.1.2.6
   H2O + S-(2-Hydroxyacyl)glutathione ⇌ 2-Hydroxy carboxylate + Glutathione  (inside)
   Genes: AFER_RS06925

71. 2 Reduced ferredoxin + NAD+ + H+ <=> 2 Oxidized ferredoxin + NADH, EC 1.18.1.3
   H+ + NAD+ + 2 Reduced ferredoxin ⇌ 2 Oxidized ferredoxin + NADH  (inside)
   Genes: AFER_RS02875

72. Dihydrocaffeoyl-CoA + 2 NAD+ + 2 Reduced ferredoxin <=> Caffeoyl-CoA + 2 NADH + 2 Oxidized ferredoxin, EC 1.3.1.108
   Dihydrocaffeoyl-CoA + 2 NAD+ + 2 Reduced ferredoxin ⇌ 2 Oxidized ferredoxin + Caffeoyl-CoA + 2 NADH  (inside)
   Genes: AFER_RS01820

73. L-Idonate + NADP+ <=> 5-Dehydro-D-gluconate + NADPH + H+, EC 1.1.1.264
   L-Idonate + NADP+ ⇌ H+ + NADPH + 5-Dehydro-D-gluconate  (inside)
   Genes: AFER_RS07390

74. L-Idonate + NAD+ <=> 5-Dehydro-D-gluconate + NADH + H+, EC 1.1.1.264, 1.1.1.366
   L-Idonate + NAD+ ⇌ H+ + NADH + 5-Dehydro-D-gluconate  (inside)
   Genes: AFER_RS07390

75. 2-Dehydropantoate <=> 3-Methyl-2-oxobutanoic acid + Formaldehyde, EC 2.1.2.11, 4.1.2.12
   2-Dehydropantoate ⇌ Formaldehyde + 3-Methyl-2-oxobutanoic acid  (inside)
   Genes: AFER_RS00205

76. 2 Geranylgeranyl diphosphate <=> all-trans-Phytoene + 2 Diphosphate, EC 2.5.1.32
   2 Geranylgeranyl diphosphate ⇌ 2 Diphosphate + all-trans-Phytoene  (inside)
   Genes: AFER_RS02410

77. 2-Hydroxyglutarate + NAD+ <=> 2-Oxoglutarate + NADH + H+, EC 1.1.1.95
   NAD+ + 2-Hydroxyglutarate ⇌ H+ + NADH + 2-Oxoglutarate  (inside)
   Genes: AFER_RS07920

78. (R)-2-Hydroxyglutarate + NAD+ <=> 2-Oxoglutarate + NADH + H+, EC 1.1.1.399
   (R)-2-Hydroxyglutarate + NAD+ ⇌ H+ + NADH + 2-Oxoglutarate  (inside)
   Genes: AFER_RS07920

79. 2-Acetolactate + NADPH + H+ <=> 2,3-Dihydroxy-3-methylbutanoate + NADP+, EC 1.1.1.86
   H+ + 2-Acetolactate + NADPH ⇌ NADP+ + 2,3-Dihydroxy-3-methylbutanoate  (inside)
   Genes: ilvC

80. 2,3-Dihydroxy-3-methylbutanoate => 3-Methyl-2-oxobutanoic acid + H2O, EC 4.2.1.9
   2,3-Dihydroxy-3-methylbutanoate → H2O + 3-Methyl-2-oxobutanoic acid  (inside)
   Genes: ilvD

81. (3R)-3-Hydroxyacyl-[acyl-carrier protein] + NADP+ <=> 3-Oxoacyl-[acyl-carrier protein] + NADPH + H+, EC 1.1.1.100
   NADP+ + (3R)-3-Hydroxyacyl-[acyl-carrier protein] ⇌ H+ + NADPH + 3-Oxoacyl-[acyl-carrier protein]  (inside)
   Genes: AFER_RS05575 or AFER_RS01935 or AFER_RS07460 or AFER_RS08440

82. 3alpha,7alpha-Dihydroxy-5beta-cholestan-26-al + NAD+ + H2O <=> 3alpha,7alpha-Dihydroxy-5beta-cholestanate + NADH + H+, EC 1.2.1.3
   H2O + 3alpha,7alpha-Dihydroxy-5beta-cholestan-26-al + NAD+ ⇌ H+ + 3alpha,7alpha-Dihydroxy-5beta-cholestanate + NADH  (inside)
   Genes: AFER_RS01370

83. 2 GTP <=> 3',5'-Cyclic diGMP + 2 Diphosphate, EC 2.7.7.65
   2 GTP ⇌ 2 Diphosphate + 3\',5\'-Cyclic diGMP  (inside)
   Genes: AFER_RS04400 or AFER_RS01150

84. 3',5'-Cyclic diGMP + H2O <=> 5'-Phosphoguanylyl(3'->5')guanosine, EC 3.1.4.52
   H2O + 3\',5\'-Cyclic diGMP ⇌ 5\'-Phosphoguanylyl(3\'->5\')guanosine  (inside)
   Genes: AFER_RS04230 or AFER_RS05640 or AFER_RS07890 or AFER_RS05920

85. N-(5'-Phospho-D-1'-ribulosylformimino)-5-amino-1-(5''-phospho-D-ribosyl)-4-imidazolecarboxamide + Ammonia <=> 1-(5'-Phosphoribosyl)-5-amino-4-imidazolecarboxamide + D-erythro-1-(Imidazol-4-yl)glycerol 3-phosphate + H2O, EC 4.3.2.10
   Ammonia + N-(5\'-Phospho-D-1\'-ribulosylformimino)-5-amino-1-(5\'\'-phospho-D-ribosyl)-4-imidazolecarboxamide ⇌ H2O + 1-(5\'-Phosphoribosyl)-5-amino-4-imidazolecarboxamide + D-erythro-1-(Imidazol-4-yl)glycerol 3-phosphate  (inside)
   Genes: AFER_RS05675 or hisF

86. Glycine + H2O + NAD+ <=> Glyoxylate + Ammonia + NADH + H+, EC 1.4.1.1, 1.4.1.10
   H2O + Glycine + NAD+ ⇌ H+ + Glyoxylate + Ammonia + NADH  (inside)
   Genes: AFER_RS03595

87. Dihydrolipoamide + NAD+ <=> Lipoamide + NADH + H+, EC 1.8.1.4
   NAD+ + Dihydrolipoamide ⇌ H+ + Lipoamide + NADH  (inside)
   Genes: AFER_RS03690 or AFER_RS04265 or AFER_RS01520

88. 1-Octanol + NAD+ <=> 1-Octanal + NADH + H+, EC 1.1.1.1, 1.1.1.73
   NAD+ + 1-Octanol ⇌ H+ + 1-Octanal + NADH  (inside)
   Genes: AFER_RS01370

89. Amidine + H2O <=> Amide + Ammonia, EC 3.5.3.12, 3.5.3.13, 3.5.3.9, 3.5.3.5, 3.5.3.6
   H2O + Amidine ⇌ Ammonia + Amide  (inside)
   Genes: AFER_RS07300

90. 4-Carboxy-4-hydroxy-2-oxoadipate <=> 4-Carboxy-2-oxo-3-hexenedioate + H2O, EC 4.2.1.80
   4-Carboxy-4-hydroxy-2-oxoadipate ⇌ H2O + 4-Carboxy-2-oxo-3-hexenedioate  (inside)
   Genes: AFER_RS06080

91. Sedoheptulose 7-phosphate + D-Glyceraldehyde 3-phosphate <=> D-Erythrose 4-phosphate + D-Fructose 6-phosphate, EC 2.2.1.2
   Sedoheptulose 7-phosphate + D-Glyceraldehyde 3-phosphate ⇌ D-Fructose 6-phosphate + D-Erythrose 4-phosphate  (inside)
   Genes: tal

92. [L-Asp(4-L-Arg)]n+1(n) + H2O <=> [L-Asp(4-L-Arg)]n(n-1) + L-Asp(4-L-Arg), EC 3.4.15.6
   H2O + [L-Asp(4-L-Arg)]n+1 ⇌ L-Asp(4-L-Arg) + [L-Asp(4-L-Arg)]n  (inside)
   Genes: AFER_RS08495

93. D-Alanyl-D-alanine + H2O <=> 2 D-Alanine, EC 3.4.13.22
   H2O + D-Alanyl-D-alanine ⇌ 2 D-Alanine  (inside)
   Genes: AFER_RS06810

94. Thioredoxin + NADP+ <=> Thioredoxin disulfide + NADPH + H+, EC 1.8.1.9
   NADP+ + Thioredoxin ⇌ H+ + NADPH + Thioredoxin disulfide  (inside)
   Genes: AFER_RS00150

95. Diphosphate + H2O => 2 Orthophosphate, EC 3.6.1.1
   H2O + Diphosphate → 2 Orthophosphate  (inside)
   Genes: ppa

96. Polyphosphate(n) + H2O <=> Polyphosphate(n-1) + Orthophosphate, EC 3.6.1.11
   H2O + Polyphosphate ⇌ Polyphosphate + Orthophosphate  (inside)
   Genes: AFER_RS05155 or AFER_RS05295

97. ATP + Polyphosphate <=> ADP + Polyphosphate, EC 2.7.4.1
   Polyphosphate + ATP ⇌ ADP + Polyphosphate  (inside)
   Genes: AFER_RS04335